coenzyme A biosynthesis I (prokaryotic) in an organism or community that the file does not name
Subsystem of BPE_RA7 (Devlin-Moyer/macaw), a genome-scale metabolic model of an organism or community that the file does not name. It holds 4 reactions and 3 genes.

1. phosphopantothenoylcysteine synthetase (P-PANTOCYSLIG-RXN), EC 6.3.2.5
   (R)-4'-phosphopantothenate + CTP + L-cysteine → CMP + diphosphate + H+ + (R)-4'-phosphopantothenoyl-L-cysteine  (system)
   Genes: BP1751

2. phosphopantothenoylcysteine decarboxylase;4'-phosphopantothenoylcysteine decarboxylase (P-PANTOCYSDECARB-RXN), EC 4.1.1.36
   H+ + (R)-4'-phosphopantothenoyl-L-cysteine → CO2 + 4'-phosphopantetheine  (system)
   Genes: BP1751

3. pantetheine-phosphate adenylyltransferase;4'-phosphopantotheine adenylyltransferase;4'-phosphopantetheine adenylyltransferase (PANTEPADENYLYLTRAN-RXN), EC 2.7.7.3
   ATP + 4'-phosphopantetheine + H+ → 3'-dephospho-CoA + diphosphate  (system)
   Genes: BP3471

4. dephospho-CoA kinase (DEPHOSPHOCOAKIN-RXN), EC 2.7.1.24
   ATP + 3'-dephospho-CoA → ADP + CoA + H+  (system)
   Genes: BP3817